Cardiolipin Biosynthesis CL(16:0/a-21:0/i-22:0/i-24:0) (SMP0208549)

Organism: Homo sapiens
Category: Metabolite Pathway / Metabolic

Summary:
Cardiolipin (CL) is an important component of the inner mitochondrial membrane where it constitutes about 20% of the total lipid composition. It is essential for the optimal function of numerous enzymes that are involved in mitochondrial energy metabolism (Wikipedia). Cardiolipin biosynthesis occurs mainly in the mitochondria, but there also exists an alternative synthesis route for CDP-diacylglycerol that takes place in the endoplasmic reticulum. This second route may supplement this pathway. All membrane-localized enzymes are coloured dark green in the image. First, dihydroxyacetone phosphate (or glycerone phosphate) from glycolysis is used by the cytosolic enzyme glycerol-3-phosphate dehydrogenase [NAD(+)] to synthesize sn-glycerol 3-phosphate. Second, the mitochondrial outer membrane enzyme glycerol-3-phosphate acyltransferase esterifies an acyl-group to the sn-1 position of sn-glycerol 3-phosphate to form 1-acyl-sn-glycerol 3-phosphate (lysophosphatidic acid or LPA). Third, the enzyme 1-acyl-sn-glycerol-3-phosphate acyltransferase converts LPA into phosphatidic acid (PA or 1,2-diacyl-sn-glycerol 3-phosphate) by esterifying an acyl-group to the sn-2 position of the glycerol backbone. PA is then transferred to the inner mitochondrial membrane to continue cardiolipin synthesis. Fourth, magnesium-dependent phosphatidate cytidylyltransferase catalyzes the conversion of PA into CDP-diacylglycerol. Fifth, CDP-diacylglycerol--glycerol-3-phosphate 3-phosphatidyltransferase synthesizes phosphatidylglycerophosphate (PGP). Sixth, phosphatidylglycerophosphatase and protein-tyrosine phosphatase dephosphorylates PGP to form phosphatidylglycerol (PG). Last, cardiolipin synthase catalyzes the synthesis of cardiolipin by transferring a phosphatidyl group from a second CDP-diacylglycerol to PG. It requires a divalent metal cation cofactor.

References:
PMID 16678169, PMID 21173190, PMID 22409430, PMID 16460752, PMID 24549054, PMID 7772607, PMID 14702039